detoxification of reactive carbonyls in chloroplasts in Klebsiella variicola
Subsystem of Klebsiella_variicola_Metacyc (JunGeng/Microbiota-D3), a genome-scale metabolic model of Klebsiella variicola. It holds 6 reactions and 6 genes.

1. methylglyoxal reductase
   methylglyoxal + NADPH + H+ => acetol + NADP+  (system)
   Genes: WP_008806500.1 or WP_008806502.1 or WP_023339613.1 or WP_032730868.1 or WP_032739614.1

2. trans-4-hexen-3-one reductase
   trans-4-hexen-3-one + NADPH + H+ => hexan-3-one + NADP+  (system)
   Genes: WP_040968438.1
   Evidence: PMID 21169366

3. 1-penten-3-one reductase
   pent-1-en-3-one + NADPH + H+ => 1-pentan-3-one + NADP+  (system)
   Genes: WP_040968438.1
   Evidence: PMID 21169366

4. but-1-en-3-one reductase
   but-3-en-2-one + NADPH + H+ => butan-2-one + NADP+  (system)
   Genes: WP_040968438.1
   Evidence: PMID 21169366

5. crotonaldehyde redutase
   (Z)-but-2-enal + NADPH + H+ => butan-1-al + NADP+  (system)
   Genes: WP_040968438.1
   Evidence: PMID 21169366

6. acrolein reductase
   acrolein + NADPH + H+ => 1-propanal + NADP+  (system)
   Genes: WP_040968438.1
   Evidence: PMID 21169366